Alcanivorax-pacificus (paromita98/RECONSTRUCTION-OF-GENOME-SCALE-METABOLIC-MODEL), a genome-scale metabolic model of Isoalcanivorax pacificus: subsystems with one or two reactions (part 4 of 4)

plastoquinol-9 biosynthesis II
1. rxn03894, EC 2.5.1.39
   4-Hydroxybenzoate + all-trans-Hexaprenyl diphosphate -> PPi + H+ + 3-Hexaprenyl-4-hydroxybenzoate  (cytosol)
   Genes: NZ_CP004387_1_3955383_3956204
2. solanesyl-diphosphate:4-hydroxybenzoate nonaprenyltransferase, EC 2.5.1.39
   4-Hydroxybenzoate + Solanesyl diphosphate -> PPi + H+ + Nonaprenyl-4-hydroxybenzoate  (cytosol)
   Genes: NZ_CP004387_1_3955383_3956204

trimethylamine degradation
1. N,N,N-trimethylamine,NADPH:oxygen oxidoreductase (N-oxide-forming), EC 1.14.13.8, 1.13.12.11
   O2 + NADH + (CH3)3N -> H2O + NAD + (CH3)3NO  (cytosol)
   Genes: NZ_CP004387_1_3870512_3869229

PWY-8292
1. N,N,N-trimethylamine,NADPH:oxygen oxidoreductase (N-oxide-forming), EC 1.14.13.8, 1.13.12.11
   O2 + NADH + (CH3)3N -> H2O + NAD + (CH3)3NO  (cytosol)
   Genes: NZ_CP004387_1_3870512_3869229

GDP-D-glycero-alpha-D-manno-heptose biosynthesis
1. D-glycero-beta-D-manno-heptose-7-phosphate aldose-ketose-isomerase, EC 5.3.1.28
   Sedoheptulose7-phosphate <-> D-Glycero-D-manno-heptose7-phosphate  (cytosol)
   Genes: NZ_CP004387_1_1009872_1009300

taurine degradation I
1. taurine:pyruvate aminotransferase, EC 2.6.1.77
   Pyruvate + Taurine <-> L-Alanine + Sulfoacetaldehyde  (cytosol)

vanillin and vanillate degradation I
1. vanillin:NAD oxidoreductase, EC 1.2.1.67
   H2O + NAD + Vanillin -> 2 H+ + NADH + Vanillate  (cytosol)
   Genes: NZ_CP004387_1_773321_771864
2. Vanillin: NAD oxidoreductase (34dhbald), EC 1.2.1.67
   H2O + NAD + Protocatechualdehyde <-> H+ + NADH + Protocatechuate  (cytosol)
   Genes: NZ_CP004387_1_773321_771864

vanillin and vanillate degradation II
1. vanillin:NAD oxidoreductase, EC 1.2.1.67
   H2O + NAD + Vanillin -> 2 H+ + NADH + Vanillate  (cytosol)
   Genes: NZ_CP004387_1_773321_771864
2. Vanillin: NAD oxidoreductase (34dhbald), EC 1.2.1.67
   H2O + NAD + Protocatechualdehyde <-> H+ + NADH + Protocatechuate  (cytosol)
   Genes: NZ_CP004387_1_773321_771864

arsenite methylation (bacterial)
1. S-adenosyl-L-methionine:arsenite As-methyltransferase, EC 2.1.1.137, 2.1.1.138
   S-Adenosyl-L-methionine + Arsenite <-> H+ + S-Adenosyl-homocysteine + Methylarsonate  (cytosol)
2. S-adenosyl-L-methionine:methylarsonite As-methyltransferase, EC 2.1.1.137, 2.1.1.138
   S-Adenosyl-L-methionine + Methylarsonite <-> 2 H+ + S-Adenosyl-homocysteine + Cacodylate  (cytosol)

taxol biosynthesis
1. Taxa-4(20),11-dien-5alpha-ol,NADPH:oxygen oxidoreductase (13alpha-hyroxylating), EC 1.14.14.106, 1.14.13.77
   H+ + O2 + NADPH + Taxa-4(20),11(12)-dien-5alpha-ol -> H2O + NADP + Taxa-4(20),11(12)-dien-5alpha,13alpha-diol  (cytosol)
   Genes: NZ_CP004387_1_3777866_3779158

narbomycin, pikromycin and novapikromycin biosynthesis
1. dTDP-3-dimethylamino-3,4,6-trideoxy-alpha-D-glucopyranose:10-deoxymethynolide 3-dimethylamino-4,6-dideoxy-alpha-D-glucosyltransferase, EC 2.4.1.277
   dTDP-D-desosamine + 10-Deoxymethynolide <-> dTDP + YC-17  (cytosol)
2. dTDP-3-dimethylamino-3,4,6-trideoxy-alpha-D-glucopyranose:narbonolide 3-dimethylamino-4,6-dideoxy-alpha-D-glucosyltransferase, EC 2.4.1.277
   dTDP-D-desosamine + Narbonolide <-> dTDP + Narbomycin  (cytosol)

methymycin, neomethymycin and novamethymycin biosynthesis
1. dTDP-3-dimethylamino-3,4,6-trideoxy-alpha-D-glucopyranose:10-deoxymethynolide 3-dimethylamino-4,6-dideoxy-alpha-D-glucosyltransferase, EC 2.4.1.277
   dTDP-D-desosamine + 10-Deoxymethynolide <-> dTDP + YC-17  (cytosol)
2. dTDP-3-dimethylamino-3,4,6-trideoxy-alpha-D-glucopyranose:narbonolide 3-dimethylamino-4,6-dideoxy-alpha-D-glucosyltransferase, EC 2.4.1.277
   dTDP-D-desosamine + Narbonolide <-> dTDP + Narbomycin  (cytosol)

3-phenylpropanoate and 3-(3-hydroxyphenyl)propanoate degradation to 2-hydroxypentadienoate
1. 3-(3-hydroxyphenyl)propanoate,NADH:oxygen oxidoreductase (2-hydroxylating), EC 1.14.13.127
   H+ + O2 + NADH + Dihydro-3-coumaric acid -> H2O + NAD + 2,3-Dihydroxyphenylpropanoate  (cytosol)
   Genes: NZ_CP004387_1_1198939_1200498
2. (2E)-3-(3-hydroxyphenyl)prop-2-enoate,NADH:oxygen oxidoreductase (2-hydroxylating), EC 1.14.13.127
   H+ + O2 + NADH + 3-Coumaric acid -> H2O + NAD + 2,3-dihydroxicinnamic acid  (cytosol)
   Genes: NZ_CP004387_1_1198939_1200498

cinnamate and 3-hydroxycinnamate degradation to 2-hydroxypentadienoate
1. 3-(3-hydroxyphenyl)propanoate,NADH:oxygen oxidoreductase (2-hydroxylating), EC 1.14.13.127
   H+ + O2 + NADH + Dihydro-3-coumaric acid -> H2O + NAD + 2,3-Dihydroxyphenylpropanoate  (cytosol)
   Genes: NZ_CP004387_1_1198939_1200498
2. (2E)-3-(3-hydroxyphenyl)prop-2-enoate,NADH:oxygen oxidoreductase (2-hydroxylating), EC 1.14.13.127
   H+ + O2 + NADH + 3-Coumaric acid -> H2O + NAD + 2,3-dihydroxicinnamic acid  (cytosol)
   Genes: NZ_CP004387_1_1198939_1200498

pyoverdine I biosynthesis
1. L-2,4-diaminobutyrate:2-oxoglutarate 4-aminotransferase, EC 2.6.1.76
   L-Glutamate + L-Aspartate4-semialdehyde <-> 2-Oxoglutarate + L-2,4-Diaminobutyrate  (cytosol)
   Genes: NZ_CP004387_1_3460889_3462139

rhizobactin 1021 biosynthesis
1. L-2,4-diaminobutyrate:2-oxoglutarate 4-aminotransferase, EC 2.6.1.76
   L-Glutamate + L-Aspartate4-semialdehyde <-> 2-Oxoglutarate + L-2,4-Diaminobutyrate  (cytosol)
   Genes: NZ_CP004387_1_3460889_3462139

ectoine degradation
1. L-2,4-diaminobutyrate:2-oxoglutarate 4-aminotransferase, EC 2.6.1.76
   L-Glutamate + L-Aspartate4-semialdehyde <-> 2-Oxoglutarate + L-2,4-Diaminobutyrate  (cytosol)
   Genes: NZ_CP004387_1_3460889_3462139

baumannoferrin biosynthesis
1. L-2,4-diaminobutyrate:2-oxoglutarate 4-aminotransferase, EC 2.6.1.76
   L-Glutamate + L-Aspartate4-semialdehyde <-> 2-Oxoglutarate + L-2,4-Diaminobutyrate  (cytosol)
   Genes: NZ_CP004387_1_3460889_3462139

sulfoacetaldehyde degradation II
1. sulfoacetaldehyde:NAD+ oxidoreductase, EC 1.2.1.73
   H2O + NAD + Sulfoacetaldehyde <-> 2 H+ + NADH + Sulfoacetate  (cytosol)
   Genes: NZ_CP004387_1_1313263_1312028 or NZ_CP004387_1_773321_771885

protein S-nitrosylation and denitrosylation
1. S-(hydroxymethyl)glutathione dehydrogenase, EC 1.1.1.284
   NAD + S-(Hydroxymethyl)glutathione -> H+ + NADH + S-Formylglutathione  (cytosol)
   Genes: NZ_CP004387_1_410314_411420
2. S-(hydroxymethyl)glutathione:NADP+ oxidoreductase, EC 1.1.1.284
   NADP + S-(Hydroxymethyl)glutathione -> H+ + NADPH + S-Formylglutathione  (cytosol)
   Genes: NZ_CP004387_1_410314_411420

vitamin E biosynthesis (tocopherols)
1. S-adenosyl-L-methionine:gamma-tocopherol 5-O-methyltransferase, EC 2.1.1.95
   S-Adenosyl-L-methionine + gamma-Tocopherol -> H+ + S-Adenosyl-homocysteine + Vitamin E  (cytosol)
   Genes: NZ_CP004387_1_2955111_2954098
2. S-adenosyl-L-methionine:delta-tocopherol 5-O-methyltransferase, EC 2.1.1.95
   S-Adenosyl-L-methionine + delta-Tocopherol -> H+ + S-Adenosyl-homocysteine + beta-Tocopherol  (cytosol)
   Genes: NZ_CP004387_1_2955111_2954098

vitamin E biosynthesis (tocotrienols)
1. S-adenosyl-L-methionine:gamma-tocopherol 5-O-methyltransferase, EC 2.1.1.95
   S-Adenosyl-L-methionine + gamma-Tocopherol -> H+ + S-Adenosyl-homocysteine + Vitamin E  (cytosol)
   Genes: NZ_CP004387_1_2955111_2954098
2. S-adenosyl-L-methionine:delta-tocopherol 5-O-methyltransferase, EC 2.1.1.95
   S-Adenosyl-L-methionine + delta-Tocopherol -> H+ + S-Adenosyl-homocysteine + beta-Tocopherol  (cytosol)
   Genes: NZ_CP004387_1_2955111_2954098

nonaprenyl diphosphate biosynthesis I
1. (E)-octaprenyl-diphosphate:isopentenyl-diphosphate octaprenyltranstransferase, EC 2.5.1.84
   Isopentenyldiphosphate + Farnesylfarnesylgeraniol -> PPi + H+ + Solanesyl diphosphate  (cytosol)
   Genes: NZ_CP004387_1_673605_672634
2. geranyl-diphosphate:isopentenyl-diphosphate transtransferase (adding 7 isopentenyl units), EC 2.5.1.84
   7 Isopentenyldiphosphate + Geranyldiphosphate -> 7 PPi + 7 H+ + Solanesyl diphosphate  (cytosol)
   Genes: NZ_CP004387_1_673605_672634

nonaprenyl diphosphate biosynthesis II
1. (E)-octaprenyl-diphosphate:isopentenyl-diphosphate octaprenyltranstransferase, EC 2.5.1.84
   Isopentenyldiphosphate + Farnesylfarnesylgeraniol -> PPi + H+ + Solanesyl diphosphate  (cytosol)
   Genes: NZ_CP004387_1_673605_672634
2. geranylgeranyl-diphosphate:isopentenyl-diphosphate transtransferase (adding 5 isopentenyl units), EC 2.5.1.85
   5 Isopentenyldiphosphate + Geranylgeranyl diphosphate -> 5 PPi + 5 H+ + Solanesyl diphosphate  (cytosol)

3-methylthiopropanoate biosynthesis
1. 1,2-dihydroxy-5-(methylthio)pent-1-en-3-one:oxygen oxidoreductase (formate- and CO-forming), EC 1.13.11.53
   O2 + 1,2-dihydroxy-3-keto-5-methylthiopentene -> H+ + Formate + CO + 3-Methylthiopropionate  (cytosol)
   Genes: NZ_CP004387_1_2144846_2145385

candicidin biosynthesis
1. Acetyl-CoA carbon-dioxide ligase, EC 2.1.3.15
   Acetyl-CoA + carboxybiotin -> Malonyl-CoA + BIOT  (cytosol)
   Genes: NZ_CP004387_1_1837628_1838485 and NZ_CP004387_1_2725155_2724217
2. Acetyl-CoA:carbon-dioxide ligase (ADP-forming), EC 2.1.3.15
   Acetyl-CoA + Carboxybiotin-carboxyl-carrier protein -> Malonyl-CoA + Holo-[carboxylase]  (cytosol)
   Genes: NZ_CP004387_1_1837628_1838485 and NZ_CP004387_1_2725155_2724217

fatty acid biosynthesis (plant mitochondria)
1. Malonyl-CoA:[acyl-carrier-protein] S-malonyltransferase, EC 2.3.1.86
   Malonyl-CoA + ACP -> CoA + Malonyl-acyl-carrierprotein-  (cytosol)
   Genes: NZ_CP004387_1_1498145_1499656 or NZ_CP004387_1_2578796_2577306 or NZ_CP004387_1_4140380_4138749

mupirocin biosynthesis
1. Malonyl-CoA:[acyl-carrier-protein] S-malonyltransferase, EC 2.3.1.86
   Malonyl-CoA + ACP -> CoA + Malonyl-acyl-carrierprotein-  (cytosol)
   Genes: NZ_CP004387_1_1498145_1499656 or NZ_CP004387_1_2578796_2577306 or NZ_CP004387_1_4140380_4138749

bryostatin biosynthesis
1. Malonyl-CoA:[acyl-carrier-protein] S-malonyltransferase, EC 2.3.1.86
   Malonyl-CoA + ACP -> CoA + Malonyl-acyl-carrierprotein-  (cytosol)
   Genes: NZ_CP004387_1_1498145_1499656 or NZ_CP004387_1_2578796_2577306 or NZ_CP004387_1_4140380_4138749

pederin biosynthesis
1. Malonyl-CoA:[acyl-carrier-protein] S-malonyltransferase, EC 2.3.1.86
   Malonyl-CoA + ACP -> CoA + Malonyl-acyl-carrierprotein-  (cytosol)
   Genes: NZ_CP004387_1_1498145_1499656 or NZ_CP004387_1_2578796_2577306 or NZ_CP004387_1_4140380_4138749

PWY-8438
1. Malonyl-CoA:[acyl-carrier-protein] S-malonyltransferase, EC 2.3.1.86
   Malonyl-CoA + ACP -> CoA + Malonyl-acyl-carrierprotein-  (cytosol)
   Genes: NZ_CP004387_1_1498145_1499656 or NZ_CP004387_1_2578796_2577306 or NZ_CP004387_1_4140380_4138749

L-glutamate biosynthesis V
1. L-Glutamate:ferredoxin oxidoreductase (transaminating), EC 1.4.7.1
   2 H+ + 2-Oxoglutarate + L-Glutamine + 2 Reducedferredoxin -> 2 L-Glutamate + 2 Oxidizedferredoxin  (cytosol)
   Genes: NZ_CP004387_1_357117_361508

2-oxobutanoate degradation II
1. Acyl-CoA hydrolase, EC 3.1.2.20
   H2O + Acyl-CoA -> 2 H+ + CoA + Carboxylic acid  (cytosol)
   Genes: NZ_CP004387_1_2244972_2244166
2. 2-oxobutanoate:ferredoxin 2-oxidoreductase (CoA-propionylating), EC 1.2.7.1, 1.2.7.2
   CoA + 2-Oxobutyrate + 2 Oxidizedferredoxin -> H+ + CO2 + Propionyl-CoA + 2 Reducedferredoxin  (cytosol)

palmitoleate biosynthesis IV (fungi and animals)
1. Acyl-CoA hydrolase, EC 3.1.2.20
   H2O + Acyl-CoA -> 2 H+ + CoA + Carboxylic acid  (cytosol)
   Genes: NZ_CP004387_1_2244972_2244166
2. MGDG specific palmitate delta-7 desaturase  [SP:A8J015_CHLRE], EC 1.14.19.1
   2 H+ + O2 + strcoa + 2 Ferrocytochrome b5 -> 2 H2O + Oleoyl-CoA + 2 Ferricytochrome b5  (cytosol)
   Genes: NZ_CP004387_1_105465_104290 or NZ_CP004387_1_1204639_1205775 or NZ_CP004387_1_2976491_2975436 or NZ_CP004387_1_3546976_3545939

acyl-CoA hydrolysis
1. Acyl-CoA hydrolase, EC 3.1.2.20
   H2O + Acyl-CoA -> 2 H+ + CoA + Carboxylic acid  (cytosol)
   Genes: NZ_CP004387_1_2244972_2244166

firefly bioluminescence
1. Acyl-CoA hydrolase, EC 3.1.2.20
   H2O + Acyl-CoA -> 2 H+ + CoA + Carboxylic acid  (cytosol)
   Genes: NZ_CP004387_1_2244972_2244166

nitrate reduction VI (assimilatory)
1. Ammonia:ferredoxin oxidoreductase, EC 1.7.7.1
   8 H+ + Nitrite + 6 Reducedferredoxin -> 2 H2O + NH3 + 6 Oxidizedferredoxin  (cytosol)

2-chlorobenzoate degradation
1. 2-chlorobenzoate,NADH:oxygen oxidoreductase (1,2-hydroxylating, dechlorinating, decarboxylating), EC 1.14.12.13
   H+ + O2 + NADH + 2-Chlorobenzoate <-> CO2 + NAD + Catechol + Cl-  (cytosol)
   Genes: NZ_CP004387_1_1550345_1551664 or NZ_CP004387_1_3027969_3029105

photosynthesis light reactions
1. Ferredoxin:NADP+ oxidoreductase, EC 1.18.1.2, 1.6.7.1
   H+ + NADP + 2 Reducedferredoxin -> NADPH + 2 Oxidizedferredoxin  (cytosol)
   Genes: NZ_CP004387_1_1577405_1576653

PYR-ACCOA-FROX
1. pyruvate ferredoxin oxidoreductase, EC 1.2.7.1, 1.2.7.2
   H+ + CO2 + Acetyl-CoA + 2 Reducedferredoxin <-> Pyruvate + CoA + 2 Oxidizedferredoxin  (cytosol)

arachidonate biosynthesis I (6-desaturase, lower eukaryotes)
1. Acyl-CoA:1-acyl-sn-glycero-3-phosphocholine O-acyltransferase, EC 2.3.1.23
   2-Lysolecithin + Acyl-CoA -> H+ + CoA + Lecithin  (cytosol)
2. Acyl-CoA:1-alkyl-sn-glycero-3-phosphocholine O-acyltransferase, EC 2.3.1.23
   Acyl-CoA + 1-Alkyl-sn-glycero-3-phosphocholine -> H+ + CoA + 1-Radyl-2-acyl-sn-glycero-3-phosphocholine  (cytosol)

dimorphecolate biosynthesis
1. Acyl-CoA:1-acyl-sn-glycero-3-phosphocholine O-acyltransferase, EC 2.3.1.23
   2-Lysolecithin + Acyl-CoA -> H+ + CoA + Lecithin  (cytosol)
2. Acyl-CoA:1-alkyl-sn-glycero-3-phosphocholine O-acyltransferase, EC 2.3.1.23
   Acyl-CoA + 1-Alkyl-sn-glycero-3-phosphocholine -> H+ + CoA + 1-Radyl-2-acyl-sn-glycero-3-phosphocholine  (cytosol)

linoleate biosynthesis I (plants)
1. Acyl-CoA:1-acyl-sn-glycero-3-phosphocholine O-acyltransferase, EC 2.3.1.23
   2-Lysolecithin + Acyl-CoA -> H+ + CoA + Lecithin  (cytosol)
2. Acyl-CoA:1-alkyl-sn-glycero-3-phosphocholine O-acyltransferase, EC 2.3.1.23
   Acyl-CoA + 1-Alkyl-sn-glycero-3-phosphocholine -> H+ + CoA + 1-Radyl-2-acyl-sn-glycero-3-phosphocholine  (cytosol)

hydroxylated fatty acid biosynthesis (plants)
1. Acyl-CoA:1-acyl-sn-glycero-3-phosphocholine O-acyltransferase, EC 2.3.1.23
   2-Lysolecithin + Acyl-CoA -> H+ + CoA + Lecithin  (cytosol)
2. Acyl-CoA:1-alkyl-sn-glycero-3-phosphocholine O-acyltransferase, EC 2.3.1.23
   Acyl-CoA + 1-Alkyl-sn-glycero-3-phosphocholine -> H+ + CoA + 1-Radyl-2-acyl-sn-glycero-3-phosphocholine  (cytosol)

icosapentaenoate biosynthesis I (lower eukaryotes)
1. Acyl-CoA:1-acyl-sn-glycero-3-phosphocholine O-acyltransferase, EC 2.3.1.23
   2-Lysolecithin + Acyl-CoA -> H+ + CoA + Lecithin  (cytosol)
2. Acyl-CoA:1-alkyl-sn-glycero-3-phosphocholine O-acyltransferase, EC 2.3.1.23
   Acyl-CoA + 1-Alkyl-sn-glycero-3-phosphocholine -> H+ + CoA + 1-Radyl-2-acyl-sn-glycero-3-phosphocholine  (cytosol)

docosahexaenoate biosynthesis I (lower eukaryotes)
1. Acyl-CoA:1-acyl-sn-glycero-3-phosphocholine O-acyltransferase, EC 2.3.1.23
   2-Lysolecithin + Acyl-CoA -> H+ + CoA + Lecithin  (cytosol)
2. Acyl-CoA:1-alkyl-sn-glycero-3-phosphocholine O-acyltransferase, EC 2.3.1.23
   Acyl-CoA + 1-Alkyl-sn-glycero-3-phosphocholine -> H+ + CoA + 1-Radyl-2-acyl-sn-glycero-3-phosphocholine  (cytosol)

phosphatidylcholine biosynthesis VII
1. Acyl-CoA:1-acyl-sn-glycero-3-phosphocholine O-acyltransferase, EC 2.3.1.23
   2-Lysolecithin + Acyl-CoA -> H+ + CoA + Lecithin  (cytosol)
2. Acyl-CoA:1-alkyl-sn-glycero-3-phosphocholine O-acyltransferase, EC 2.3.1.23
   Acyl-CoA + 1-Alkyl-sn-glycero-3-phosphocholine -> H+ + CoA + 1-Radyl-2-acyl-sn-glycero-3-phosphocholine  (cytosol)

acyl carrier protein metabolism
1. [Acyl-carrier-protein] 4'-pantetheine-phosphohydrolase, EC 3.1.4.14
   H2O + ACP -> H+ + Phosphopantetheine + apo-ACP  (cytosol)
2. CoA:apo-[acyl-carrier-protein] pantetheinephosphotransferase, EC 2.7.8.7
   CoA + apo-ACP <-> H+ + Adenosine 3-5-bisphosphate + ACP  (cytosol)

acyl carrier protein activation
1. CoA:apo-[acyl-carrier-protein] pantetheinephosphotransferase, EC 2.7.8.7
   CoA + apo-ACP <-> H+ + Adenosine 3-5-bisphosphate + ACP  (cytosol)

petrobactin biosynthesis
1. CoA:apo-[acyl-carrier-protein] pantetheinephosphotransferase, EC 2.7.8.7
   CoA + apo-ACP <-> H+ + Adenosine 3-5-bisphosphate + ACP  (cytosol)

FD-NADH-OXIDO
1. Rubredoxin:NAD+ oxidoreductase, EC 1.18.1.1, 1.6.7.2
   H+ + NAD + 2 Reduced rubredoxin <-> NADH + 2 Oxidized rubredoxin  (cytosol)
   Genes: NZ_CP004387_1_2558552_2559778 or NZ_CP004387_1_3954220_3953087
2. Ferredoxin:NAD oxidoreductase, EC 1.18.1.3
   H+ + NAD + 2 Reducedferredoxin -> NADH + 2 Oxidizedferredoxin  (cytosol)
   Genes: NZ_CP004387_1_2558552_2559778

NADH to cytochrome bo oxidase electron transfer II
1. NADH:ubiquinone oxidoreductase, EC 7.1.1.2, 1.6.5.3
   H+ + NADH + Q -> NAD + QH2  (cytosol)
   Genes: (NZ_CP004387_1_2237000_2235786 and NZ_CP004387_1_2237654_2237043 and NZ_CP004387_1_2238341_2237721 and NZ_CP004387_1_2239140_2238376 and NZ_CP004387_1_2240390_2239161 and NZ_CP004387_1_2241739_2240396) or NZ_CP004387_1_2672573_2674123

nitrate reduction VIIIb (dissimilatory)
1. NADH:ubiquinone oxidoreductase, EC 7.1.1.2, 1.6.5.3
   H+ + NADH + Q -> NAD + QH2  (cytosol)
   Genes: (NZ_CP004387_1_2237000_2235786 and NZ_CP004387_1_2237654_2237043 and NZ_CP004387_1_2238341_2237721 and NZ_CP004387_1_2239140_2238376 and NZ_CP004387_1_2240390_2239161 and NZ_CP004387_1_2241739_2240396) or NZ_CP004387_1_2672573_2674123

menaquinol-4 biosynthesis II
1. NADH:ubiquinone oxidoreductase, EC 7.1.1.2, 1.6.5.3
   H+ + NADH + Q -> NAD + QH2  (cytosol)
   Genes: (NZ_CP004387_1_2237000_2235786 and NZ_CP004387_1_2237654_2237043 and NZ_CP004387_1_2238341_2237721 and NZ_CP004387_1_2239140_2238376 and NZ_CP004387_1_2240390_2239161 and NZ_CP004387_1_2241739_2240396) or NZ_CP004387_1_2672573_2674123

sorgoleone biosynthesis
1. MGDG specific palmitate delta-7 desaturase  [SP:A8J015_CHLRE], EC 1.14.19.1
   2 H+ + O2 + strcoa + 2 Ferrocytochrome b5 -> 2 H2O + Oleoyl-CoA + 2 Ferricytochrome b5  (cytosol)
   Genes: NZ_CP004387_1_105465_104290 or NZ_CP004387_1_1204639_1205775 or NZ_CP004387_1_2976491_2975436 or NZ_CP004387_1_3546976_3545939

protein citrullination
1. Protein arginine iminohydrolase, EC 3.5.3.15
   H2O + L-Arginyl-protein <-> NH3 + Protein L-citrulline  (cytosol)

D-myo-inositol (1,4,5)-trisphosphate biosynthesis
1. ATP:1-phosphatidyl-1D-myo-inositol-4-phosphate 5-phosphotransferase, EC 2.7.1.68
   ATP + Phosphatidylinositol 4-phosphate <-> ADP + Phosphatidylinositol-4,5-bisphosphate  (cytosol)
   Genes: NZ_CP004387_1_1144070_1145614
2. 1-Phosphatidyl-1D-myo-inositol-4,5-bisphosphate inositoltrisphosphohydrolase, EC 3.1.4.11
   H2O + Phosphatidylinositol-4,5-bisphosphate -> 1,2-Diacyl-sn-glycerol + Ins(1,4,5)P3  (cytosol)

D-myo-inositol-5-phosphate metabolism
1. 1-Phosphatidyl-1D-myo-inositol-4,5-bisphosphate inositoltrisphosphohydrolase, EC 3.1.4.11
   H2O + Phosphatidylinositol-4,5-bisphosphate -> 1,2-Diacyl-sn-glycerol + Ins(1,4,5)P3  (cytosol)

3-phosphoinositide biosynthesis
1. ATP:1-phosphatidyl-1D-myo-inositol-4-phosphate 5-phosphotransferase, EC 2.7.1.68
   ATP + Phosphatidylinositol 4-phosphate <-> ADP + Phosphatidylinositol-4,5-bisphosphate  (cytosol)
   Genes: NZ_CP004387_1_1144070_1145614

L-selenocysteine biosynthesis I (bacteria)
1. L-Serine:tRNA(Ser) ligase (AMP-forming), EC 6.1.1.11
   ATP + L-Serine + tRNA(Ser) <-> PPi + 2 H+ + AMP + L-Seryl-tRNA(Ser)  (cytosol)
   Genes: NZ_CP004387_1_2002970_2004247

L-selenocysteine biosynthesis II (archaea and eukaryotes)
1. L-Serine:tRNA(Ser) ligase (AMP-forming), EC 6.1.1.11
   ATP + L-Serine + tRNA(Ser) <-> PPi + 2 H+ + AMP + L-Seryl-tRNA(Ser)  (cytosol)
   Genes: NZ_CP004387_1_2002970_2004247

queuosine biosynthesis
1. tRNA-guanine:queuine tRNA-ribosyltransferase, EC 2.4.2.29
   Base Q + tRNA guanine <-> H+ + Guanine + tRNA queuine  (cytosol)
   Genes: NZ_CP004387_1_761275_762384

queuosine biosynthesis III (queuosine salvage)
1. tRNA-guanine:queuine tRNA-ribosyltransferase, EC 2.4.2.29
   Base Q + tRNA guanine <-> H+ + Guanine + tRNA queuine  (cytosol)
   Genes: NZ_CP004387_1_761275_762384

phytochelatins biosynthesis
1. Glutathione:poly(4-glutamyl-cysteinyl)glycine 4-glutamylcysteinyltransferase, EC 2.3.2.15
   GSH + [Glu(-Cys)]n-Gly <-> Glycine + [Glu(-Cys)]n+1-Gly  (cytosol)

L-cysteine biosynthesis II (tRNA-dependent)
1. Aminoacyl-tRNA aminoacylhydrolase, EC 3.1.1.29
   H2O + N-Substituted aminoacyl-tRNA <-> H+ + tRNA + N-Substituted amino acid  (cytosol)
   Genes: NZ_CP004387_1_2991607_2992176

lovastatin biosynthesis
1. acyl-CoA:malonyl-CoA C-acyltransferase (decarboxylating, oxoacyl- and enoyl-reducing, thioester-hydrolysing), EC 2.3.1.161
   18 H+ + 11 NADPH + S-Adenosyl-L-methionine + Acetyl-CoA + 8 Malonyl-CoA -> 6 H2O + 8 CO2 + 11 NADP + 9 CoA + S-Adenosyl-homocysteine + Dihydromonacolin L  (cytosol)
   Genes: NZ_CP004387_1_1159626_1162745 or NZ_CP004387_1_1170067_1177032 or NZ_CP004387_1_1177192_1180023 or NZ_CP004387_1_1179253_1184508 or NZ_CP004387_1_1184816_1187992 or NZ_CP004387_1_1184903_1192474

PWY0-501-1
1. octanoyl-[acp]:protein N6-octanoyltransferase, EC 2.3.1.181
   Octanoyl-ACP + Apoprotein -> H+ + ACP + Protein N6-(octanoyl)lysine  (cytosol)
   Genes: NZ_CP004387_1_3108913_3109497

lipoate biosynthesis and incorporation I
1. octanoyl-[acp]:protein N6-octanoyltransferase, EC 2.3.1.181
   Octanoyl-ACP + Apoprotein -> H+ + ACP + Protein N6-(octanoyl)lysine  (cytosol)
   Genes: NZ_CP004387_1_3108913_3109497

lipoate biosynthesis and incorporation III (Bacillus)
1. octanoyl-[acp]:protein N6-octanoyltransferase, EC 2.3.1.181
   Octanoyl-ACP + Apoprotein -> H+ + ACP + Protein N6-(octanoyl)lysine  (cytosol)
   Genes: NZ_CP004387_1_3108913_3109497

lipoate biosynthesis and incorporation (yeast)
1. octanoyl-[acp]:protein N6-octanoyltransferase, EC 2.3.1.181
   Octanoyl-ACP + Apoprotein -> H+ + ACP + Protein N6-(octanoyl)lysine  (cytosol)
   Genes: NZ_CP004387_1_3108913_3109497

octaprenyl diphosphate biosynthesis
1. (2E,6E)-farnesyl-diphosphate:isopentenyl-diphosphate farnesyltranstransferase (adding 5 isopentenyl units), EC 2.5.1.90
   5 Isopentenyldiphosphate + Farnesyldiphosphate -> 5 PPi + 5 H+ + Farnesylfarnesylgeraniol  (cytosol)
   Genes: NZ_CP004387_1_673605_672634

pyruvate to cytochrome bo oxidase electron transfer
1. pyruvic (cytochrome b1) dehydrogenase, EC 1.2.5.1, 1.2.2.2
   H2O + Pyruvate + Ubiquinone-8 -> CO2 + Acetate + Ubiquinol-8  (cytosol)

acetoin degradation
1. acetyl-CoA:acetoin O-acetyltransferase, EC 2.3.1.190
   NAD + CoA + ACTN -> H+ + NADH + Acetyl-CoA + Acetaldehyde  (cytosol)
   Genes: NZ_CP004387_1_1059545_1062199 or NZ_CP004387_1_1787956_1789392

all-trans-decaprenyl diphosphate biosynthesis
1. (2E,6E)-farnesyl-diphosphate:isopentenyl-diphosphate farnesyltranstransferase (adding 7 isopentenyl units), EC 2.5.1.91
   7 Isopentenyldiphosphate + Farnesyldiphosphate -> 7 PPi + 7 H+ + all trans Decaprenyl diphosphate  (cytosol)

L-malate degradation I
1. malolactic enzyme, EC 4.1.1.101
   H+ + L-Malate -> CO2 + L-Lactate  (cytosol)
   Genes: NZ_CP004387_1_344414_345616

geranyl acetate biosynthesis
1. phenylethanol acetyltransferase, EC 2.3.1.84
   Acetyl-CoA + 2-phenylethanol -> CoA + Phenethyl acetate  (cytosol)

volatile esters biosynthesis (during fruit ripening)
1. phenylethanol acetyltransferase, EC 2.3.1.84
   Acetyl-CoA + 2-phenylethanol -> CoA + Phenethyl acetate  (cytosol)

4-toluenecarboxylate degradation
1. 1-hydroxyphenazine synthase, EC 1.3.8.13
   H+ + O2 + NADH + phenazine-1-carboxylic acid <-> H2O + CO2 + NAD + 1-hydroxyphenazine  (cytosol)

L-carnitine degradation I
1. 1-hydroxyphenazine synthase, EC 1.3.8.13
   H+ + O2 + NADH + phenazine-1-carboxylic acid <-> H2O + CO2 + NAD + 1-hydroxyphenazine  (cytosol)

citrate lyase activation
1. 1-hydroxyphenazine synthase, EC 1.3.8.13
   H+ + O2 + NADH + phenazine-1-carboxylic acid <-> H2O + CO2 + NAD + 1-hydroxyphenazine  (cytosol)

L-homomethionine biosynthesis
1. L-methionine:2-oxo-acid aminotransferase, EC 2.6.1.88
   L-Methionine + 2-Oxo acid <-> H+ + 4-methylthio 2-oxobutyrate + L-Amino acid  (cytosol)
   Genes: NZ_CP004387_1_3629973_3631103

dimethylsulfoniopropanoate biosynthesis III (algae and phytoplankton)
1. L-methionine:2-oxo-acid aminotransferase, EC 2.6.1.88
   L-Methionine + 2-Oxo acid <-> H+ + 4-methylthio 2-oxobutyrate + L-Amino acid  (cytosol)
   Genes: NZ_CP004387_1_3629973_3631103

Entner-Doudoroff shunt
1. D-4-Hydroxy-2-oxoglutarate glyoxylate-lyase, EC 4.1.1.112, 4.1.1.3, 7.2.4.2
   (2R)-2-hydroxy-4-oxopentanedioate <-> Pyruvate + Glyoxalate  (cytosol)
   Genes: NZ_CP004387_1_1573283_1575043 and NZ_CP004387_1_1575057_1576295

D-galacturonate degradation I
1. D-4-Hydroxy-2-oxoglutarate glyoxylate-lyase, EC 4.1.1.112, 4.1.1.3, 7.2.4.2
   (2R)-2-hydroxy-4-oxopentanedioate <-> Pyruvate + Glyoxalate  (cytosol)
   Genes: NZ_CP004387_1_1573283_1575043 and NZ_CP004387_1_1575057_1576295

trans-4-hydroxy-L-proline degradation I
1. L-erythro-4-Hydroxyglutamate:2-oxoglutarate aminotransferase, EC 2.6.1.1
   2-Oxoglutarate + (2S,4R)-2-amino-4-hydroxypentanedioate <-> L-Glutamate + (2R)-2-hydroxy-4-oxopentanedioate  (cytosol)
   Genes: NZ_CP004387_1_2312450_2313616 or NZ_CP004387_1_766804_765707
2. D-4-Hydroxy-2-oxoglutarate glyoxylate-lyase, EC 4.1.1.112, 4.1.1.3, 7.2.4.2
   (2R)-2-hydroxy-4-oxopentanedioate <-> Pyruvate + Glyoxalate  (cytosol)
   Genes: NZ_CP004387_1_1573283_1575043 and NZ_CP004387_1_1575057_1576295

4-deoxy-L-threo-hex-4-enopyranuronate degradation
1. D-4-Hydroxy-2-oxoglutarate glyoxylate-lyase, EC 4.1.1.112, 4.1.1.3, 7.2.4.2
   (2R)-2-hydroxy-4-oxopentanedioate <-> Pyruvate + Glyoxalate  (cytosol)
   Genes: NZ_CP004387_1_1573283_1575043 and NZ_CP004387_1_1575057_1576295

D-fructuronate degradation
1. D-4-Hydroxy-2-oxoglutarate glyoxylate-lyase, EC 4.1.1.112, 4.1.1.3, 7.2.4.2
   (2R)-2-hydroxy-4-oxopentanedioate <-> Pyruvate + Glyoxalate  (cytosol)
   Genes: NZ_CP004387_1_1573283_1575043 and NZ_CP004387_1_1575057_1576295

D-glucosaminate degradation
1. D-4-Hydroxy-2-oxoglutarate glyoxylate-lyase, EC 4.1.1.112, 4.1.1.3, 7.2.4.2
   (2R)-2-hydroxy-4-oxopentanedioate <-> Pyruvate + Glyoxalate  (cytosol)
   Genes: NZ_CP004387_1_1573283_1575043 and NZ_CP004387_1_1575057_1576295

3,6-anhydro-alpha-L-galactopyranose degradation
1. D-4-Hydroxy-2-oxoglutarate glyoxylate-lyase, EC 4.1.1.112, 4.1.1.3, 7.2.4.2
   (2R)-2-hydroxy-4-oxopentanedioate <-> Pyruvate + Glyoxalate  (cytosol)
   Genes: NZ_CP004387_1_1573283_1575043 and NZ_CP004387_1_1575057_1576295

mannitol degradation I
1. D-Mannitol-1-phosphate:NAD+ 5-oxidoreductase, EC 1.1.1.140
   NAD + D-mannitol-1-phosphate <-> H+ + NADH + 6-O-phosphonato-beta-D-fructofuranose  (cytosol)

mannitol cycle
1. D-Mannitol-1-phosphate:NAD+ 5-oxidoreductase, EC 1.1.1.140
   NAD + D-mannitol-1-phosphate <-> H+ + NADH + 6-O-phosphonato-beta-D-fructofuranose  (cytosol)

conversion of succinate to propanoate
1. methylmalonyl-CoA carboxy-lyase, EC 4.1.1.41, 4.1.1.9, 4.1.1.M5
   H+ + L-methylmalonyl-CoA -> CO2 + Propionyl-CoA  (cytosol)
   Genes: NZ_CP004387_1_1575072_1576352 and (NZ_CP004387_1_1880070_1881305 or NZ_CP004387_1_1926837_1925233 or NZ_CP004387_1_2286359_2287972)

uracil degradation III
1. 3-hydroxypropionate:NADP+ oxidoreductase, EC 1.1.1.298
   H+ + NADPH + 3-Oxopropanoate -> NADP + Hydracrylic acid  (cytosol)
   Genes: NZ_CP004387_1_919701_920288

tRNA splicing I
1. ADP-ribose 1''-phosphate phosphohydrolase, EC 3.1.3.84
   H2O + ADP ribose 1''-phosphate -> Phosphate + ADPribose  (cytosol)

L-alanine biosynthesis III
1. RXN-9787, EC 2.8.1.7
   L-Cysteine + a [ThiI sulfur-carrier protein]-L-cysteine -> L-Alanine + a ThiI persulfide  (cytosol)
   Genes: NZ_CP004387_1_777399_778535 or NZ_CP004387_1_790445_789246
2. RXN-9788, EC 2.8.1.7
   2 Reducedferredoxin + a ThiI persulfide + Adenylated-ThiS-Proteins -> AMP + 2 Oxidizedferredoxin + a [ThiI sulfur-carrier protein]-L-cysteine + C-terminal Gly-NH-CH(2)-C(O)SH residue  (cytosol)
   Genes: NZ_CP004387_1_777399_778535 or NZ_CP004387_1_790445_789246

molybdopterin biosynthesis
1. RXN-9787, EC 2.8.1.7
   L-Cysteine + a [ThiI sulfur-carrier protein]-L-cysteine -> L-Alanine + a ThiI persulfide  (cytosol)
   Genes: NZ_CP004387_1_777399_778535 or NZ_CP004387_1_790445_789246
2. RXN-9788, EC 2.8.1.7
   2 Reducedferredoxin + a ThiI persulfide + Adenylated-ThiS-Proteins -> AMP + 2 Oxidizedferredoxin + a [ThiI sulfur-carrier protein]-L-cysteine + C-terminal Gly-NH-CH(2)-C(O)SH residue  (cytosol)
   Genes: NZ_CP004387_1_777399_778535 or NZ_CP004387_1_790445_789246

[2Fe-2S] iron-sulfur cluster biosynthesis
1. RXN-9787, EC 2.8.1.7
   L-Cysteine + a [ThiI sulfur-carrier protein]-L-cysteine -> L-Alanine + a ThiI persulfide  (cytosol)
   Genes: NZ_CP004387_1_777399_778535 or NZ_CP004387_1_790445_789246
2. RXN-9788, EC 2.8.1.7
   2 Reducedferredoxin + a ThiI persulfide + Adenylated-ThiS-Proteins -> AMP + 2 Oxidizedferredoxin + a [ThiI sulfur-carrier protein]-L-cysteine + C-terminal Gly-NH-CH(2)-C(O)SH residue  (cytosol)
   Genes: NZ_CP004387_1_777399_778535 or NZ_CP004387_1_790445_789246

bis(guanylyl molybdopterin) cofactor sulfurylation
1. RXN-9787, EC 2.8.1.7
   L-Cysteine + a [ThiI sulfur-carrier protein]-L-cysteine -> L-Alanine + a ThiI persulfide  (cytosol)
   Genes: NZ_CP004387_1_777399_778535 or NZ_CP004387_1_790445_789246
2. RXN-9788, EC 2.8.1.7
   2 Reducedferredoxin + a ThiI persulfide + Adenylated-ThiS-Proteins -> AMP + 2 Oxidizedferredoxin + a [ThiI sulfur-carrier protein]-L-cysteine + C-terminal Gly-NH-CH(2)-C(O)SH residue  (cytosol)
   Genes: NZ_CP004387_1_777399_778535 or NZ_CP004387_1_790445_789246

cytidylyl molybdenum cofactor sulfurylation
1. RXN-9787, EC 2.8.1.7
   L-Cysteine + a [ThiI sulfur-carrier protein]-L-cysteine -> L-Alanine + a ThiI persulfide  (cytosol)
   Genes: NZ_CP004387_1_777399_778535 or NZ_CP004387_1_790445_789246
2. RXN-9788, EC 2.8.1.7
   2 Reducedferredoxin + a ThiI persulfide + Adenylated-ThiS-Proteins -> AMP + 2 Oxidizedferredoxin + a [ThiI sulfur-carrier protein]-L-cysteine + C-terminal Gly-NH-CH(2)-C(O)SH residue  (cytosol)
   Genes: NZ_CP004387_1_777399_778535 or NZ_CP004387_1_790445_789246

5,6-dimethylbenzimidazole biosynthesis II (anaerobic)
1. 5-hydroxybenzimidazole synthase, EC 4.1.99.23
   NADH + S-Adenosyl-L-methionine + AIR -> Phosphate + H+ + NH3 + NAD + Formate + L-Methionine + 5'-Deoxyadenosine + 5-hydroxybenzimidazole  (cytosol)
   Genes: NZ_CP004387_1_495916_497769

PWY-8095
1. 5-hydroxybenzimidazole synthase, EC 4.1.99.23
   NADH + S-Adenosyl-L-methionine + AIR -> Phosphate + H+ + NH3 + NAD + Formate + L-Methionine + 5'-Deoxyadenosine + 5-hydroxybenzimidazole  (cytosol)
   Genes: NZ_CP004387_1_495916_497769

PWY-8096
1. 5-hydroxybenzimidazole synthase, EC 4.1.99.23
   NADH + S-Adenosyl-L-methionine + AIR -> Phosphate + H+ + NH3 + NAD + Formate + L-Methionine + 5'-Deoxyadenosine + 5-hydroxybenzimidazole  (cytosol)
   Genes: NZ_CP004387_1_495916_497769

PWY-8097
1. 5-hydroxybenzimidazole synthase, EC 4.1.99.23
   NADH + S-Adenosyl-L-methionine + AIR -> Phosphate + H+ + NH3 + NAD + Formate + L-Methionine + 5'-Deoxyadenosine + 5-hydroxybenzimidazole  (cytosol)
   Genes: NZ_CP004387_1_495916_497769

sulfoquinovose degradation III
1. sulfoquinovose isomerase, EC 5.3.1.31
   6-deoxy-6-sulfo-D-glucopyranose <-> 6-deoxy-6-sulfo-D-fructofuranose  (cytosol)

sulfoquinovose degradation V
1. sulfoquinovose isomerase, EC 5.3.1.31
   6-deoxy-6-sulfo-D-glucopyranose <-> 6-deoxy-6-sulfo-D-fructofuranose  (cytosol)

NA-TRANSLOCATING-RNF
1. Na(+)-translocating ferredoxin:NAD(+) oxidoreductase complex
   H+ [cytosol] + NAD [cytosol] + 2 Na+ [cytosol] + 2 Reducedferredoxin [cytosol] -> NADH [cytosol] + 2 Na+ [extracellular space] + 2 Oxidizedferredoxin [cytosol]
   Genes: NZ_CP004387_1_2696849_2697415 and NZ_CP004387_1_2697490_2697951 and NZ_CP004387_1_2698038_2699303

LDH-ETF-PWY
1. LDH-Etf complex (electron bifurcating), EC 1.3.1.110
   2 NAD + L-Lactate + 2 Reducedferredoxin -> Pyruvate + 2 NADH + 2 Oxidizedferredoxin  (cytosol)
2. LDH-Etf complex (electron bifurcating), EC 1.3.1.110
   2 NAD + D-Lactate + 2 Reducedferredoxin -> Pyruvate + 2 NADH + 2 Oxidizedferredoxin  (cytosol)